A KEGG organism pathway
Organism: Tripterygium wilfordii (thunder duke vine) (Eukaryotes > Plants > Eudicots > Bittersweet family)
The steps and any description are KEGG's general ones. This genome's genes are matched to them by orthology.

Reaction sequence 1 (genes listed for only part of it)
(1) Chorismate <=> Isochorismate (R01717, EC 5.4.4.2). Catalysed by menaquinone-specific isochorismate synthase: 119986677; isochorismate synthase / 2-succinyl-5-enolpyruvyl-6-hydroxy-3-cyclohexene-1-carboxylate synthase / 2-succinyl-6-hydroxy-2,4-cyclohexadiene-1-carboxylate synthase / o-succinylbenzoate synthase: 119992272.
(2) Isochorismate => 2-Succinyl-5-enolpyruvyl-6-hydroxy-3-cyclohexene-1-carboxylate. Isochorismate + 2-Oxoglutarate <=> 2-Succinyl-5-enolpyruvyl-6-hydroxy-3-cyclohexene-1-carboxylate + CO2 (R08165, EC 2.2.1.9). Catalysed by isochorismate synthase / 2-succinyl-5-enolpyruvyl-6-hydroxy-3-cyclohexene-1-carboxylate synthase / 2-succinyl-6-hydroxy-2,4-cyclohexadiene-1-carboxylate synthase / o-succinylbenzoate synthase: 119992272.
(3) 2-Succinyl-5-enolpyruvyl-6-hydroxy-3-cyclohexene-1-carboxylate => (1R,6R)-6-Hydroxy-2-succinylcyclohexa-2,4-diene-1-carboxylate. 2-Succinyl-5-enolpyruvyl-6-hydroxy-3-cyclohexene-1-carboxylate <=> (1R,6R)-6-Hydroxy-2-succinylcyclohexa-2,4-diene-1-carboxylate + Pyruvate (R08166, EC 4.2.99.20). Catalysed by isochorismate synthase / 2-succinyl-5-enolpyruvyl-6-hydroxy-3-cyclohexene-1-carboxylate synthase / 2-succinyl-6-hydroxy-2,4-cyclohexadiene-1-carboxylate synthase / o-succinylbenzoate synthase: 119992272.
(4) (1R,6R)-6-Hydroxy-2-succinylcyclohexa-2,4-diene-1-carboxylate => 2-Succinylbenzoate. 2-Succinylbenzoate + H2O <=> (1R,6R)-6-Hydroxy-2-succinylcyclohexa-2,4-diene-1-carboxylate (R04031, EC 4.2.1.113). Catalysed by isochorismate synthase / 2-succinyl-5-enolpyruvyl-6-hydroxy-3-cyclohexene-1-carboxylate synthase / 2-succinyl-6-hydroxy-2,4-cyclohexadiene-1-carboxylate synthase / o-succinylbenzoate synthase: 119992272.
(5) 2-Succinylbenzoate => 2-Succinylbenzoyl-CoA. ATP + 2-Succinylbenzoate + CoA <=> AMP + Diphosphate + 2-Succinylbenzoyl-CoA (R04030, EC 6.2.1.26). Catalysed by o-succinylbenzoate---CoA ligase: 119980260.
(6) 2-Succinylbenzoyl-CoA => 1,4-Dihydroxy-2-naphthoyl-CoA. 2-Succinylbenzoyl-CoA <=> 1,4-Dihydroxy-2-naphthoyl-CoA + H2O (R07263, EC 4.1.3.36). Catalysed by naphthoate synthase: 120000538.
(7) 1,4-Dihydroxy-2-naphthoyl-CoA => 1,4-Dihydroxy-2-naphthoate. 1,4-Dihydroxy-2-naphthoyl-CoA + H2O <=> 1,4-Dihydroxy-2-naphthoate + CoA (R07262, EC 3.1.2.28). Catalysed by 1,4-dihydroxy-2-naphthoyl-CoA hydrolase: 120013730.
(8) 1,4-Dihydroxy-2-naphthoate => 2-Carboxy-1,4-naphthoquinone. Reaction R12254. No gene is listed for this step.
(9) 2-Carboxy-1,4-naphthoquinone + Phytyl diphosphate => 2-Phytyl-1,4-naphthoquinone. Phytyl diphosphate + 2-Carboxy-1,4-naphthoquinone <=> 2-Phytyl-1,4-naphthoquinone + Diphosphate + CO2 (R12255, EC 2.5.1.130). Catalysed by 2-carboxy-1,4-naphthoquinone phytyltransferase: 120003686.
(10) 2-Phytyl-1,4-naphthoquinone => Demethylphylloquinol. 2-Phytyl-1,4-naphthoquinone + NADPH + H+ <=> Demethylphylloquinol + NADP+ (R11061, EC 1.6.5.12). Catalysed by demethylphylloquinone reductase: 119990388.
(11) Demethylphylloquinol => Phylloquinol. Demethylphylloquinol + S-Adenosyl-L-methionine <=> Phylloquinol + S-Adenosyl-L-homocysteine (R04994, EC 2.1.1.329). Catalysed by demethylphylloquinol methyltransferase: 120007078.

Reaction sequence 2 (genes listed for only part of it)
(1) GTP => 2,5-Diamino-6-(5-phospho-D-ribosylamino)pyrimidin-4(3H)-one. GTP + 4 H2O <=> Formate + 2,5-Diamino-6-(5-phospho-D-ribosylamino)pyrimidin-4(3H)-one + 2 Orthophosphate (R00425, EC 3.5.4.25). Catalysed by 3,4-dihydroxy 2-butanone 4-phosphate synthase / GTP cyclohydrolase II: 119999059, 120002295.
(2) 2,5-Diamino-6-(5-phospho-D-ribosylamino)pyrimidin-4(3H)-one => 5-Amino-6-(5'-phosphoribosylamino)uracil. Reaction R03459. No gene is listed for this step.
(3) 5-Amino-6-(5'-phosphoribosylamino)uracil => 5-Amino-6-(5'-phospho-D-ribitylamino)uracil. Reaction R03458. No gene is listed for this step.
(4) 5-Amino-6-(5'-phospho-D-ribitylamino)uracil => 5-Amino-6-(1-D-ribitylamino)uracil. 5-Amino-6-(5'-phospho-D-ribitylamino)uracil + H2O <=> 5-Amino-6-(1-D-ribitylamino)uracil + Orthophosphate (R07280, EC 3.1.3.104). Catalysed by FMN hydrolase / 5-amino-6-(5-phospho-D-ribitylamino)uracil phosphatase: 119984171.
(5) New starting compound: D-Ribulose 5-phosphate => L-3,4-Dihydroxybutan-2-one 4-phosphate. D-Ribulose 5-phosphate <=> L-3,4-Dihydroxybutan-2-one 4-phosphate + Formate (R07281, EC 4.1.99.12). Catalysed by 3,4-dihydroxy 2-butanone 4-phosphate synthase / GTP cyclohydrolase II: 119999059, 120002295.
(6) 5-Amino-6-(1-D-ribitylamino)uracil + L-3,4-Dihydroxybutan-2-one 4-phosphate => 6,7-Dimethyl-8-(D-ribityl)lumazine. 5-Amino-6-(1-D-ribitylamino)uracil + L-3,4-Dihydroxybutan-2-one 4-phosphate <=> 6,7-Dimethyl-8-(D-ribityl)lumazine + 2 H2O + Orthophosphate (R04457, EC 2.5.1.78). Catalysed by 6,7-dimethyl-8-ribityllumazine synthase: 119980443.
(7) 6,7-Dimethyl-8-(D-ribityl)lumazine => Riboflavin. 2 6,7-Dimethyl-8-(D-ribityl)lumazine <=> Riboflavin + 5-Amino-6-(1-D-ribitylamino)uracil (R00066, EC 2.5.1.9). Catalysed by riboflavin synthase: 119990311.
(8) Riboflavin => FMN. ATP + Riboflavin <=> ADP + FMN (R00549, EC 2.7.1.26). Catalysed by riboflavin kinase / FMN hydrolase: 119989745.
(9) FMN => FAD. ATP + FMN <=> Diphosphate + FAD (R00161, EC 2.7.7.2). Catalysed by FAD synthetase: 119988078, 119998227.

Reaction sequence 3
(1) UMP <=> UDP. ATP + UMP <=> ADP + UDP (R00158, EC 2.7.4.14, 2.7.4.22). Catalysed by uridylate kinase: 120001327, 120008641; UMP-CMP kinase: 119981761, 119985803, 120003232, 120004054.
(2) UDP <=> UTP. ATP + UDP <=> ADP + UTP (R00156, EC 2.7.4.6). Catalysed by nucleoside-diphosphate kinase: 119981066, 119981721, 119984076, 119986115, 119987215.
(3) UTP => CTP. ATP + UTP + Ammonia <=> ADP + Orthophosphate + CTP (R00571, EC 6.3.4.2). Catalysed by CTP synthase: 119990078, 119999714, 120004918, 120007727. Alternatively: ATP + UTP + L-Glutamine + H2O <=> ADP + Orthophosphate + CTP + L-Glutamate (R00573, EC 6.3.4.2). Catalysed by CTP synthase: 119990078, 119999714, 120004918, 120007727.
(4) CTP <=> CDP. ATP + CDP <=> ADP + CTP (R00570, EC 2.7.4.6). Catalysed by nucleoside-diphosphate kinase: 119981066, 119981721, 119984076, 119986115, 119987215.

Reaction sequence 4
(1) Pimeloyl-[acyl-carrier protein] => 8-Amino-7-oxononanoate. Pimeloyl-[acyl-carrier protein] + L-Alanine <=> 8-Amino-7-oxononanoate + Acyl-carrier protein + CO2 (R10124, EC 2.3.1.47). Catalysed by 8-amino-7-oxononanoate synthase: 119998401.
(2) New starting compound: Pimeloyl-CoA => 8-Amino-7-oxononanoate. Pimeloyl-CoA + L-Alanine <=> 8-Amino-7-oxononanoate + CoA + CO2 (R03210, EC 2.3.1.47). Catalysed by 8-amino-7-oxononanoate synthase: 119998401.
(3) 8-Amino-7-oxononanoate => 7,8-Diaminononanoate. S-Adenosyl-L-methionine + 8-Amino-7-oxononanoate <=> S-Adenosyl-4-methylthio-2-oxobutanoate + 7,8-Diaminononanoate (R03231, EC 2.6.1.62). Catalysed by bifunctional dethiobiotin synthetase / spermidine---8-amino-7-oxononanoate transaminase: 119996041.
(4) 7,8-Diaminononanoate => Dethiobiotin. ATP + 7,8-Diaminononanoate + CO2 <=> ADP + Orthophosphate + Dethiobiotin (R03182, EC 6.3.3.3). Catalysed by bifunctional dethiobiotin synthetase / spermidine---8-amino-7-oxononanoate transaminase: 119996041.
(5) Dethiobiotin => Biotin. Dethiobiotin + Sulfur donor + 2 S-Adenosyl-L-methionine + 2 e- + 2 H+ <=> Biotin + 2 L-Methionine + 2 5'-Deoxyadenosine (R01078, EC 2.8.1.6). Catalysed by biotin synthase: 120001087.

Reaction sequence 5
(1) GTP => (8S)-3',8-Cyclo-7,8-dihydroguanosine 5'-triphosphate. GTP + S-Adenosyl-L-methionine + Reduced acceptor <=> (8S)-3',8-Cyclo-7,8-dihydroguanosine 5'-triphosphate + 5'-Deoxyadenosine + L-Methionine + Acceptor (R09394, EC 4.1.99.22). Catalysed by GTP 3',8-cyclase: 120015652.
(2) (8S)-3',8-Cyclo-7,8-dihydroguanosine 5'-triphosphate => Precursor Z. (8S)-3',8-Cyclo-7,8-dihydroguanosine 5'-triphosphate + H2O <=> Precursor Z + Diphosphate (R11372, EC 4.6.1.17). Catalysed by cyclic pyranopterin monophosphate synthase: 119984208.
(3) Precursor Z => Molybdopterin. Precursor Z + 2 Thiocarboxy-[sulfur-carrier protein] <=> Molybdopterin + 2 Sulfur-carrier protein (R09395, EC 2.8.1.12). Catalysed by molybdopterin synthase catalytic subunit: 120001589.
(4) Molybdopterin => Adenylated molybdopterin. ATP + Molybdopterin <=> Diphosphate + Adenylated molybdopterin (R09726, EC 2.7.7.75). Catalysed by gephyrin: 120009231.
(5) Adenylated molybdopterin => Molybdoenzyme molybdenum cofactor. Adenylated molybdopterin + Molybdate <=> Molybdoenzyme molybdenum cofactor + AMP + H2O (R09735, EC 2.10.1.1). Catalysed by gephyrin: 120009231.

Reaction sequence 6
(1) IMP => N6-(1,2-Dicarboxyethyl)-AMP. GTP + IMP + L-Aspartate <=> GDP + Orthophosphate + N6-(1,2-Dicarboxyethyl)-AMP (R01135, EC 6.3.4.4). Catalysed by adenylosuccinate synthase: 119995424, 119999071.
(2) N6-(1,2-Dicarboxyethyl)-AMP => AMP. N6-(1,2-Dicarboxyethyl)-AMP <=> Fumarate + AMP (R01083, EC 4.3.2.2). Catalysed by adenylosuccinate lyase: 120013086.
(3) AMP => ADP. ATP + AMP <=> 2 ADP (R00127, EC 2.7.4.3). Catalysed by adenylate kinase: 119980241, 119983561, 119984704, 119985094, 119985952, 119988867, 119996457, 120000125, 120000128, 120004892, 120011226; adenylate kinase: 120016252.
(4) ADP => ATP. ATP + NDP <=> ADP + Nucleoside triphosphate (R00331, EC 2.7.4.6). Catalysed by nucleoside-diphosphate kinase: 119981066, 119981721, 119984076, 119986115, 119987215.

Reaction sequence 7
(1) L-Glutamate => gamma-L-Glutamyl-L-cysteine. ATP + L-Glutamate + L-Cysteine <=> ADP + Orthophosphate + gamma-L-Glutamyl-L-cysteine (R00894, EC 6.3.2.2). Catalysed by glutamate---cysteine ligase: 119981379, 119986864.
(2) gamma-L-Glutamyl-L-cysteine => Glutathione. ATP + gamma-L-Glutamyl-L-cysteine + Glycine <=> ADP + Orthophosphate + Glutathione (R00497, EC 6.3.2.3). Catalysed by glutathione synthase: 120009293.

Reaction sequence 8 (genes listed for only part of it)
(1) Octanoyl-[acp] => [Lipoyl-carrier protein E2]-N6-octanoyl-L-lysine. Octanoyl-[acp] + Lipoyl-carrier protein E2 <=> [Lipoyl-carrier protein E2]-N6-octanoyl-L-lysine + Acyl-carrier protein (R12427, EC 2.3.1.181). Catalysed by lipoyl(octanoyl) transferase: 120009274.
(2) [Lipoyl-carrier protein E2]-N6-octanoyl-L-lysine => Enzyme N6-(dihydrolipoyl)lysine. Reaction R12423. No gene is listed for this step.
(3) From the substrate of step 1: Octanoyl-[acp] => [Glycine cleavage system H]-N6-octanoyl-L-lysine. Octanoyl-[acp] + Glycine cleavage system H <=> [Glycine cleavage system H]-N6-octanoyl-L-lysine + Acyl-carrier protein (R12428, EC 2.3.1.181). Catalysed by lipoyl(octanoyl) transferase: 120009274; lipoyl(octanoyl) transferase 2: 119993154.
(4) [Glycine cleavage system H]-N6-octanoyl-L-lysine => Dihydrolipoylprotein. Reaction R12424. No gene is listed for this step.

Reaction sequence 9 (genes listed for only part of it)
(1) Malonyl-[acyl-carrier protein] => Malonyl-[acp] methyl ester. Reaction R09543. No gene is listed for this step.
(2) Malonyl-[acp] methyl ester => 3-Ketoglutaryl-[acp] methyl ester. Malonyl-[acp] methyl ester + Malonyl-[acyl-carrier protein] <=> 3-Ketoglutaryl-[acp] methyl ester + CO2 + Acyl-carrier protein (R10115, EC 2.3.1.179). Catalysed by 3-oxoacyl-[acyl-carrier-protein] synthase II: 120003563.
(3) 3-Ketoglutaryl-[acp] methyl ester => 3-Hydroxyglutaryl-[acp] methyl ester. 3-Ketoglutaryl-[acp] methyl ester + NADPH + H+ <=> 3-Hydroxyglutaryl-[acp] methyl ester + NADP+ (R10116, EC 1.1.1.100). Catalysed by 3-oxoacyl-[acyl-carrier protein] reductase: 119996036, 120007570, 120017332.
(4) 3-Hydroxyglutaryl-[acp] methyl ester => Enoylglutaryl-[acp] methyl ester. 3-Hydroxyglutaryl-[acp] methyl ester <=> Enoylglutaryl-[acp] methyl ester + H2O (R10117, EC 4.2.1.59). Catalysed by 3-hydroxyacyl-[acyl-carrier-protein] dehydratase: 120003537.
(5) Enoylglutaryl-[acp] methyl ester => Glutaryl-[acp] methyl ester. Enoylglutaryl-[acp] methyl ester + NADPH + H+ <=> Glutaryl-[acp] methyl ester + NADP+ (R10118, EC 1.3.1.10). Catalysed by enoyl-[acyl-carrier protein] reductase I: 119997361.
(6) Glutaryl-[acp] methyl ester => 3-Ketopimeloyl-[acp] methyl ester. Glutaryl-[acp] methyl ester + Malonyl-[acyl-carrier protein] <=> 3-Ketopimeloyl-[acp] methyl ester + CO2 + Acyl-carrier protein (R10119, EC 2.3.1.179). Catalysed by 3-oxoacyl-[acyl-carrier-protein] synthase II: 120003563.
(7) 3-Ketopimeloyl-[acp] methyl ester => 3-Hydroxypimeloyl-[acp] methyl ester. 3-Ketopimeloyl-[acp] methyl ester + NADPH + H+ <=> 3-Hydroxypimeloyl-[acp] methyl ester + NADP+ (R10120, EC 1.1.1.100). Catalysed by 3-oxoacyl-[acyl-carrier protein] reductase: 119996036, 120007570, 120017332.
(8) 3-Hydroxypimeloyl-[acp] methyl ester => Enoylpimeloyl-[acp] methyl ester. 3-Hydroxypimeloyl-[acp] methyl ester <=> Enoylpimeloyl-[acp] methyl ester + H2O (R10121, EC 4.2.1.59). Catalysed by 3-hydroxyacyl-[acyl-carrier-protein] dehydratase: 120003537.
(9) Enoylpimeloyl-[acp] methyl ester => Pimeloyl-[acyl-carrier protein] methyl ester. Enoylpimeloyl-[acp] methyl ester + NADPH + H+ <=> Pimeloyl-[acyl-carrier protein] methyl ester + NADP+ (R10122, EC 1.3.1.10). Catalysed by enoyl-[acyl-carrier protein] reductase I: 119997361.
(10) Pimeloyl-[acyl-carrier protein] methyl ester => Pimeloyl-[acyl-carrier protein]. Reaction R09725. No gene is listed for this step.

Reaction sequence 10 (genes listed for only part of it)
(1) D-Fructose 6-phosphate => D-Mannose 6-phosphate. D-Mannose 6-phosphate <=> D-Fructose 6-phosphate (R00772, EC 5.3.1.8). Catalysed by mannose-6-phosphate isomerase: 119987451, 119998687.
(2) D-Mannose 6-phosphate <=> D-Mannose 1-phosphate (R01818, EC 5.4.2.8). Catalysed by phosphomannomutase: 119982004, 119982005, 119982886, 119983315.
(3) D-Mannose 1-phosphate => GDP-mannose. GTP + D-Mannose 1-phosphate <=> Diphosphate + GDP-mannose (R00885, EC 2.7.7.13). Catalysed by mannose-1-phosphate guanylyltransferase: 119981273, 119989698, 119995072, 119999522, 120009197, 120017216.
(4) GDP-mannose <=> GDP-L-galactose (R00889, EC 5.1.3.18). Catalysed by GDP-D-mannose 3', 5'-epimerase: 120010204.
(5) GDP-L-galactose => beta-L-Galactose 1-phosphate. GDP-L-galactose + D-Mannose 1-phosphate <=> beta-L-Galactose 1-phosphate + GDP-mannose (R07678, EC 2.7.7.69). Catalysed by GDP-L-galactose phosphorylase: 119985975, 119985996, 119989022.
(6) beta-L-Galactose 1-phosphate => L-Galactose. beta-L-Galactose 1-phosphate + H2O <=> L-Galactose + Orthophosphate (R07674, EC 3.1.3.93). Catalysed by inositol-phosphate phosphatase / L-galactose 1-phosphate phosphatase: 119988414, 120005194, 120005195.
(7) L-Galactose => L-Galactono-1,4-lactone. L-Galactose + NAD+ <=> L-Galactono-1,4-lactone + NADH + H+ (R07675, EC 1.1.1.316). Catalysed by L-galactose dehydrogenase: 120004024.
(8) L-Galactono-1,4-lactone => Ascorbate. Reaction R00640. No gene is listed for this step.

Reaction sequence 11 (genes listed for only part of it)
(1) Glycine + NAD+ => ADP-5-ethyl-4-methylthiazole-2-carboxylate. NAD+ + Glycine + [Protein]-L-cysteine <=> ADP-5-ethyl-4-methylthiazole-2-carboxylate + Nicotinamide + [Protein]-dehydroalanine + 3 H2O (R10685, EC 2.4.2.60). Catalysed by cysteine-dependent adenosine diphosphate thiazole synthase: 119988758.
(2) ADP-5-ethyl-4-methylthiazole-2-carboxylate => 2-(2-Carboxy-4-methylthiazol-5-yl)ethyl phosphate. Reaction R10711. No gene is listed for this step.
(3) New starting compound: Aminoimidazole ribotide => 4-Amino-2-methyl-5-(phosphooxymethyl)pyrimidine. Reaction R03472. No gene is listed for this step.
(4) 4-Amino-2-methyl-5-(phosphooxymethyl)pyrimidine => 4-Amino-5-hydroxymethyl-2-methylpyrimidine diphosphate. ATP + 4-Amino-2-methyl-5-(phosphooxymethyl)pyrimidine <=> ADP + 4-Amino-5-hydroxymethyl-2-methylpyrimidine diphosphate (R04509, EC 2.7.4.7). Catalysed by hydroxymethylpyrimidine kinase / phosphomethylpyrimidine kinase / thiamine-phosphate diphosphorylase: 119981649.
(5) 4-Amino-5-hydroxymethyl-2-methylpyrimidine diphosphate + 2-(2-Carboxy-4-methylthiazol-5-yl)ethyl phosphate => Thiamin monophosphate. 4-Amino-5-hydroxymethyl-2-methylpyrimidine diphosphate + 2-(2-Carboxy-4-methylthiazol-5-yl)ethyl phosphate <=> Thiamin monophosphate + Diphosphate + CO2 (R10712, EC 2.5.1.3). Catalysed by hydroxymethylpyrimidine kinase / phosphomethylpyrimidine kinase / thiamine-phosphate diphosphorylase: 119981649.
(6) Thiamin monophosphate => Thiamine. Thiamin monophosphate + H2O <=> Thiamine + Orthophosphate (R02135, EC 3.1.3.100). Catalysed by thiamine phosphate phosphatase / amino-HMP aminohydrolase: 119992433.
(7) Thiamine => Thiamin diphosphate. ATP + Thiamine <=> AMP + Thiamin diphosphate (R00619, EC 2.7.6.2). Catalysed by thiamine pyrophosphokinase: 119982104.

Reaction sequence 12 (genes listed for only part of it)
(1) L-Aspartate => Iminoaspartate. L-Aspartate + Oxygen <=> Iminoaspartate + Hydrogen peroxide (R00481, EC 1.4.3.16). Catalysed by L-aspartate oxidase: 120008995, 120011266.
(2) Iminoaspartate => Quinolinate. Reaction R04292. No gene is listed for this step.
(3) Quinolinate => Nicotinate D-ribonucleotide. Nicotinate D-ribonucleotide + Diphosphate + CO2 <=> Quinolinate + 5-Phospho-alpha-D-ribose 1-diphosphate (R03348, EC 2.4.2.19). Catalysed by nicotinate-nucleotide pyrophosphorylase (carboxylating): 120004576.
(4) Nicotinate D-ribonucleotide => Deamino-NAD+. ATP + Nicotinate D-ribonucleotide <=> Diphosphate + Deamino-NAD+ (R03005, EC 2.7.7.1, 2.7.7.18). Catalysed by nicotinamide mononucleotide adenylyltransferase: 119989607.
(5) Deamino-NAD+ => NAD+. ATP + Deamino-NAD+ + L-Glutamine + H2O <=> AMP + Diphosphate + NAD+ + L-Glutamate (R00257, EC 6.3.5.1). Catalysed by NAD+ synthase (glutamine-hydrolysing): 120015991.

Reaction sequence 13 (genes listed for only part of it)
(1) Pantothenate => D-4'-Phosphopantothenate. Reaction R03018. No gene is listed for this step.
(2) D-4'-Phosphopantothenate => (R)-4'-Phosphopantothenoyl-L-cysteine. ATP + D-4'-Phosphopantothenate + L-Cysteine <=> AMP + Diphosphate + (R)-4'-Phosphopantothenoyl-L-cysteine (R04230, EC 6.3.2.51). Catalysed by phosphopantothenate---cysteine ligase (ATP): 120010048.
(3) (R)-4'-Phosphopantothenoyl-L-cysteine => Pantetheine 4'-phosphate. (R)-4'-Phosphopantothenoyl-L-cysteine <=> Pantetheine 4'-phosphate + CO2 (R03269, EC 4.1.1.36). Catalysed by phosphopantothenoylcysteine decarboxylase: 119985238, 120006192.
(4) Pantetheine 4'-phosphate => Dephospho-CoA. ATP + Pantetheine 4'-phosphate <=> Diphosphate + Dephospho-CoA (R03035, EC 2.7.7.3). Catalysed by pantetheine-phosphate adenylyltransferase: 120013883.
(5) Dephospho-CoA => CoA. ATP + Dephospho-CoA <=> ADP + CoA (R00130, EC 2.7.1.24). Catalysed by dephospho-CoA kinase: 119984173.

Reaction sequence 14 (genes listed for only part of it)
(1) L-Valine <=> 3-Methyl-2-oxobutanoic acid. L-Valine + 2-Oxoglutarate <=> 3-Methyl-2-oxobutanoic acid + L-Glutamate (R01214, EC 2.6.1.42). Catalysed by branched-chain amino acid aminotransferase: 119987172, 119998666, 120008930, 120009023, 120011535, 120011537, 120011724.
(2) 3-Methyl-2-oxobutanoic acid => 2-Dehydropantoate. 5,10-Methylenetetrahydrofolate + 3-Methyl-2-oxobutanoic acid + H2O <=> Tetrahydrofolate + 2-Dehydropantoate (R01226, EC 2.1.2.11). Catalysed by 3-methyl-2-oxobutanoate hydroxymethyltransferase: 120003216.
(3) 2-Dehydropantoate => (R)-Pantoate. Reaction R02472. No gene is listed for this step.
(4) New starting compound: L-Aspartate => beta-Alanine. Reaction R00489. No gene is listed for this step.
(5) (R)-Pantoate + beta-Alanine => Pantothenate. ATP + (R)-Pantoate + beta-Alanine <=> AMP + Diphosphate + Pantothenate (R02473, EC 6.3.2.1). Catalysed by pantoate--beta-alanine ligase: 119991109.

Reaction sequence 15 (genes listed for only part of it)
(1) Tetrahydrofolate => 5,10-Methylenetetrahydrofolate. 5,10-Methylenetetrahydrofolate + Glycine + H2O <=> Tetrahydrofolate + L-Serine (R00945, EC 2.1.2.1). Catalysed by glycine hydroxymethyltransferase: 119982527, 119983365, 119988562, 119998347, 120000869, 120006709, 120009515, 120010089, 120011379, 120015457.
(2) 5,10-Methylenetetrahydrofolate <=> 5,10-Methenyltetrahydrofolate. Reaction R01220. No gene is listed for this step.
(3) 5,10-Methenyltetrahydrofolate <=> 10-Formyltetrahydrofolate. Reaction R01655. No gene is listed for this step.
(4) 10-Formyltetrahydrofolate => Tetrahydrofolate. Tetrahydrofolate + Formate + ATP <=> ADP + Orthophosphate + 10-Formyltetrahydrofolate (R00943, EC 6.3.4.3). Catalysed by formate--tetrahydrofolate ligase: 120016967.

Further reactions
* L-Glutamate => L-Glutamyl-tRNA(Glu). tRNA(Glu) + L-Glutamate + ATP <=> L-Glutamyl-tRNA(Glu) + Diphosphate + AMP (R05578, EC 6.1.1.17). Catalysed by glutamyl-tRNA synthetase: 119981755, 120011019, 120011062.
* (S)-4-Amino-5-oxopentanoate => 5-Aminolevulinate. 5-Aminolevulinate <=> (S)-4-Amino-5-oxopentanoate (R02272, EC 5.4.3.8). Catalysed by glutamate-1-semialdehyde 2,1-aminomutase: 119985285, 120004119.
* Hydroxymethylbilane => Uroporphyrinogen III. Hydroxymethylbilane <=> Uroporphyrinogen III + H2O (R03165, EC 4.2.1.75). Catalysed by uroporphyrinogen-III synthase: 120008918.
* 4-Hydroxy-3-polyprenylbenzoate => 3,4-Dihydroxy-5-polyprenylbenzoate. 4-Hydroxy-3-polyprenylbenzoate + 2 Reduced [2Fe-2S] ferredoxin + Oxygen + 2 H+ <=> 3,4-Dihydroxy-5-polyprenylbenzoate + 2 Oxidized [2Fe-2S] ferredoxin + H2O (R08770, EC 1.14.15.45). Catalysed by 4-hydroxy-3-polyprenylbenzoate 5-hydroxylase / 2-methoxy-6-polyprenylphenol 4-hydroxylase: 120013600.
* 3,4-Dihydroxy-5-polyprenylbenzoate => 3-Methoxy-4-hydroxy-5-polyprenylbenzoate. 3,4-Dihydroxy-5-polyprenylbenzoate + S-Adenosyl-L-methionine <=> 3-Methoxy-4-hydroxy-5-polyprenylbenzoate + S-Adenosyl-L-homocysteine (R08771, EC 2.1.1.114). Catalysed by polyprenyldihydroxybenzoate methyltransferase / 3-demethylubiquinol 3-O-methyltransferase: 120016006.
* 3-Methoxy-4-hydroxy-5-polyprenylbenzoate => 2-Polyprenyl-6-methoxyphenol. 3-Methoxy-4-hydroxy-5-polyprenylbenzoate <=> 2-Polyprenyl-6-methoxyphenol + CO2 (R08772, EC 4.1.1.130). Catalysed by 4-hydroxy-3-methoxy-5-polyprenylbenzoate decarboxylase: 119991223.
* 2-Polyprenyl-3-methyl-5-hydroxy-6-methoxy-1,4-benzoquinone => Ubiquinone. 2-Polyprenyl-3-methyl-5-hydroxy-6-methoxy-1,4-benzoquinone + S-Adenosyl-L-methionine <=> Ubiquinone + S-Adenosyl-L-homocysteine (R08781, EC 2.1.1.64). Catalysed by polyprenyldihydroxybenzoate methyltransferase / 3-demethylubiquinol 3-O-methyltransferase: 120016006.
* Sirohydrochlorin => Siroheme. Siroheme + 2 H+ <=> Fe2+ + Sirohydrochlorin (R02864, EC 4.99.1.4). Catalysed by sirohydrochlorin ferrochelatase: 120010550.
* 7,8-Dihydroneopterin => 6-(Hydroxymethyl)-7,8-dihydropterin. 7,8-Dihydroneopterin <=> Glycolaldehyde + 6-(Hydroxymethyl)-7,8-dihydropterin (R03504, EC 4.1.2.25). Catalysed by 7,8-dihydroneopterin aldolase/epimerase/oxygenase: 120007770.
* Dihydropteroate => Dihydrofolate. ATP + Dihydropteroate + L-Glutamate <=> ADP + Orthophosphate + Dihydrofolate (R02237, EC 6.3.2.12, 6.3.2.17). Catalysed by folylpolyglutamate synthase: 120013653; dihydrofolate synthase: 119986087.
* Dihydrofolate <=> Tetrahydrofolate. Tetrahydrofolate + NAD+ <=> Dihydrofolate + NADH + H+ (R00936, EC 1.5.1.3). Catalysed by dihydrofolate reductase / thymidylate synthase: 120002759, 120013798.
* Dihydrofolate <=> Tetrahydrofolate. Tetrahydrofolate + NADP+ <=> Dihydrofolate + NADPH + H+ (R00939, EC 1.5.1.3). Catalysed by dihydrofolate reductase / thymidylate synthase: 120002759, 120013798.
* D-Glucuronate => L-Gulonate. L-Gulonate + NADP+ <=> D-Glucuronate + NADPH + H+ (R01481, EC 1.1.1.2). Catalysed by alcohol dehydrogenase (NADP+): 119985623, 120011896, 120012954, 120013273, 120013274.
* L-Gulono-1,4-lactone => Ascorbate. L-Gulono-1,4-lactone + Oxygen <=> Ascorbate + Hydrogen peroxide (R10053, EC 1.1.3.8). Catalysed by L-gulonolactone oxidase: 119996183.
* 2-Oxo-3-hydroxy-4-phosphobutanoate <=> O-Phospho-4-hydroxy-L-threonine. O-Phospho-4-hydroxy-L-threonine + 2-Oxoglutarate <=> 2-Oxo-3-hydroxy-4-phosphobutanoate + L-Glutamate (R05085, EC 2.6.1.52). Catalysed by phosphoserine aminotransferase: 120013336, 120014445.
* L-Glutamine => Carbamoyl phosphate. 2 ATP + L-Glutamine + HCO3- + H2O <=> 2 ADP + Orthophosphate + L-Glutamate + Carbamoyl phosphate (R00575, EC 6.3.5.5). Catalysed by carbamoyl-phosphate synthase large subunit: 119991108, 120015259; carbamoyl-phosphate synthase small subunit: 120002997.
* Carbamoyl phosphate => N-Carbamoyl-L-aspartate. Carbamoyl phosphate + L-Aspartate <=> Orthophosphate + N-Carbamoyl-L-aspartate (R01397, EC 2.1.3.2). Catalysed by aspartate carbamoyltransferase catalytic subunit: 119985307, 119989049.
* N-Carbamoyl-L-aspartate => (S)-Dihydroorotate. (S)-Dihydroorotate + H2O <=> N-Carbamoyl-L-aspartate (R01993, EC 3.5.2.3). Catalysed by dihydroorotase: 119982666, 120008081.
* (S)-Dihydroorotate => Orotate. (S)-Dihydroorotate + Quinone <=> Orotate + Hydroquinone (R01868, EC 1.3.5.2). Catalysed by dihydroorotate dehydrogenase: 119988768, 120011903.
* Orotate + 5-Phospho-alpha-D-ribose 1-diphosphate => Orotidine 5'-phosphate. Orotidine 5'-phosphate + Diphosphate <=> Orotate + 5-Phospho-alpha-D-ribose 1-diphosphate (R01870, EC 2.4.2.10). Catalysed by uridine monophosphate synthetase: 119989774.
* Orotidine 5'-phosphate => UMP. Orotidine 5'-phosphate <=> UMP + CO2 (R00965, EC 4.1.1.23). Catalysed by uridine monophosphate synthetase: 119989774.
* 3-Aminopropanal => beta-Alanine. 3-Aminopropanal + NAD+ + H2O <=> beta-Alanine + NADH + H+ (R00904, EC 1.2.1.3). Catalysed by aldehyde dehydrogenase (NAD+): 119994633, 119997415, 119999292, 120001825, 120015868, 120016818, 120017045, 120017105.
* 8-Amino-7-(carboxyamino)nonanoate => Dethiobiotin. 8-Amino-7-(carboxyamino)nonanoate + ATP <=> Dethiobiotin + ADP + Orthophosphate (R12934, EC 6.3.3.3). Catalysed by bifunctional dethiobiotin synthetase / spermidine---8-amino-7-oxononanoate transaminase: 119996041.
* Homogentisate + all-trans-Nonaprenyl diphosphate => 2-Methyl-6-solanyl-1,4-benzoquinol. Homogentisate + all-trans-Nonaprenyl diphosphate <=> 2-Methyl-6-solanyl-1,4-benzoquinol + Diphosphate + CO2 (R08782, EC 2.5.1.117). Catalysed by homogentisate solanesyltransferase: 120013938.
* 7,8-Dihydroneopterin 3'-triphosphate => 7,8-Dihydroneopterin. 7,8-Dihydroneopterin 3'-triphosphate + 3 H2O <=> 7,8-Dihydroneopterin + 3 Orthophosphate (R04620, EC 3.1.3.1). Catalysed by alkaline phosphatase D: 119999293.
* Chorismate => 4-Amino-4-deoxychorismate. Chorismate + L-Glutamine <=> 4-Amino-4-deoxychorismate + L-Glutamate (R01716, EC 2.6.1.85). Catalysed by para-aminobenzoate synthetase: 119989360.
* 4-Amino-4-deoxychorismate => 4-Aminobenzoate. 4-Amino-4-deoxychorismate <=> 4-Aminobenzoate + Pyruvate (R05553, EC 4.1.3.38). Catalysed by 4-amino-4-deoxychorismate lyase: 119992812.
* 2,3-Dimethyl-5-phytylquinol <=> gamma-Tocopherol (R07502, EC 5.5.1.24). Catalysed by tocopherol cyclase: 119997389.
* gamma-Tocopherol => alpha-Tocopherol. S-Adenosyl-L-methionine + gamma-Tocopherol <=> S-Adenosyl-L-homocysteine + alpha-Tocopherol (R07236, EC 2.1.1.95). Catalysed by tocopherol O-methyltransferase: 120016222.
* 2-Methyl-6-phytylquinol <=> delta-Tocopherol (R07503, EC 5.5.1.24). Catalysed by tocopherol cyclase: 119997389.
* delta-Tocopherol => beta-Tocopherol. delta-Tocopherol + S-Adenosyl-L-methionine <=> beta-Tocopherol + S-Adenosyl-L-homocysteine (R07504, EC 2.1.1.95). Catalysed by tocopherol O-methyltransferase: 120016222.
* Heme => Heme O. Heme + H2O + trans,trans-Farnesyl diphosphate <=> Heme O + Diphosphate (R07411, EC 2.5.1.141). Catalysed by heme o synthase: 119982482, 119983319.
* Heme O => Heme A. Heme O + H2O + 2 Acceptor <=> Heme A + 2 Reduced acceptor (R07412, EC 1.17.99.9). Catalysed by heme a synthase: 119985008.
* GTP => 7,8-Dihydroneopterin 3'-triphosphate. GTP + H2O <=> 7,8-Dihydroneopterin 3'-triphosphate + Formate (R00424, EC 3.5.4.16). Catalysed by GTP cyclohydrolase IA: 119991858, 119999263.
* 4-Methyl-5-(2-phosphooxyethyl)thiazole + 4-Amino-5-hydroxymethyl-2-methylpyrimidine diphosphate => Thiamin monophosphate. 4-Amino-5-hydroxymethyl-2-methylpyrimidine diphosphate + 4-Methyl-5-(2-phosphooxyethyl)thiazole <=> Diphosphate + Thiamin monophosphate (R03223, EC 2.5.1.3). Catalysed by hydroxymethylpyrimidine kinase / phosphomethylpyrimidine kinase / thiamine-phosphate diphosphorylase: 119981649.
* Dihydrofolate <=> Folate. Dihydrofolate + NAD+ <=> Folate + NADH + H+ (R02235, EC 1.5.1.3). Catalysed by dihydrofolate reductase / thymidylate synthase: 120002759, 120013798.
* Folate => Tetrahydrofolate. Tetrahydrofolate + 2 NAD+ <=> Folate + 2 NADH + 2 H+ (R00937, EC 1.5.1.3). Catalysed by dihydrofolate reductase / thymidylate synthase: 120002759, 120013798.
* Tetrahydrofolate <=> THF-L-glutamate. ATP + Tetrahydrofolate + L-Glutamate <=> ADP + Orthophosphate + THF-L-glutamate (R00942, EC 6.3.2.17). Catalysed by folylpolyglutamate synthase: 120013653.
* Folate => Tetrahydrofolate. Tetrahydrofolate + 2 NADP+ <=> Folate + 2 NADPH + 2 H+ (R00940, EC 1.5.1.3). Catalysed by dihydrofolate reductase / thymidylate synthase: 120002759, 120013798.
* Dihydrofolate <=> Folate. Dihydrofolate + NADP+ <=> Folate + NADPH + H+ (R02236, EC 1.5.1.3). Catalysed by dihydrofolate reductase / thymidylate synthase: 120002759, 120013798.
* UDP-glucuronate <=> UDP-D-galacturonate (R01385, EC 5.1.3.6). Catalysed by UDP-glucuronate 4-epimerase: 119986572, 119993263, 120000877.
* D-Galacturonate => L-Galactonate. L-Galactonate + NADP+ <=> D-Galacturonate + NADPH + H+ (R07676, EC 1.1.1.365). Catalysed by D-galacturonate reductase: 120013951.
* 4-Amino-5-hydroxymethyl-2-methylpyrimidine => 4-Amino-2-methyl-5-(phosphooxymethyl)pyrimidine. ATP + 4-Amino-5-hydroxymethyl-2-methylpyrimidine <=> ADP + 4-Amino-2-methyl-5-(phosphooxymethyl)pyrimidine (R03471, EC 2.7.1.49). Catalysed by hydroxymethylpyrimidine kinase / phosphomethylpyrimidine kinase / thiamine-phosphate diphosphorylase: 119981649.
* 5-(2-Hydroxyethyl)-4-methylthiazole => 4-Methyl-5-(2-phosphooxyethyl)thiazole. ATP + 5-(2-Hydroxyethyl)-4-methylthiazole <=> ADP + 4-Methyl-5-(2-phosphooxyethyl)thiazole (R04448, EC 2.7.1.50). Catalysed by hydroxyethylthiazole kinase: 120015235.
* Enzyme N6-(dihydrolipoyl)lysine <=> Enzyme N6-(lipoyl)lysine. Enzyme N6-(dihydrolipoyl)lysine + NAD+ <=> Enzyme N6-(lipoyl)lysine + NADH + H+ (R07618, EC 1.8.1.4). Catalysed by dihydrolipoyl dehydrogenase: 120012986, 120013589, 120014412, 120014718.
* Pyridoxal <=> Pyridoxal phosphate. Pyridoxal phosphate + H2O <=> Pyridoxal + Orthophosphate (R00173, EC 3.1.3.74). Catalysed by pyridoxal phosphate phosphatase PHOSPHO2: 119993095, 119997619, 120001562, 120001702.
* Pyridoxal <=> Pyridoxal phosphate. ATP + Pyridoxal <=> ADP + Pyridoxal phosphate (R00174, EC 2.7.1.35). Catalysed by pyridoxine kinase: 119998892.
* L-Methionine => S-Adenosyl-L-methionine. Orthophosphate + Diphosphate + S-Adenosyl-L-methionine <=> ATP + L-Methionine + H2O (R00177, EC 2.5.1.6). Catalysed by S-adenosylmethionine synthetase: 119982403, 119984030, 119995455, 120004060, 120012711.
* Pyridoxine <=> Pyridoxine phosphate. ATP + Pyridoxine <=> ADP + Pyridoxine phosphate (R01909, EC 2.7.1.35). Catalysed by pyridoxine kinase: 119998892.
* Pyridoxine <=> Pyridoxine phosphate. Pyridoxine + Orthophosphate <=> Pyridoxine phosphate + H2O (R01911, EC 3.1.3.74). Catalysed by pyridoxal phosphate phosphatase PHOSPHO2: 119993095, 119997619, 120001562, 120001702.
* 3-(4-Hydroxyphenyl)pyruvate => Homogentisate. 3-(4-Hydroxyphenyl)pyruvate + Oxygen <=> Homogentisate + CO2 (R02521, EC 1.13.11.27). Catalysed by 4-hydroxyphenylpyruvate dioxygenase: 119981763.
* L-Cysteine => [Enzyme]-S-sulfanylcysteine. [Enzyme]-cysteine + L-Cysteine <=> [Enzyme]-S-sulfanylcysteine + L-Alanine (R07460, EC 2.8.1.7). Catalysed by cysteine desulfurase: 119980641, 120006381.
* Retinol <=> Retinal. Retinol + NADP+ <=> Retinal + NADPH + H+ (R08379, EC 1.1.1.300). Catalysed by retinol dehydrogenase 12: 119992774.
* THF-polyglutamate <=> THF-polyglutamate. ATP + THF-polyglutamate(n) + L-Glutamate <=> ADP + Orthophosphate + THF-polyglutamate(n+1) (R04241, EC 6.3.2.17). Catalysed by folylpolyglutamate synthase: 120013653.
* THF-polyglutamate => Tetrahydrofolate. THF-polyglutamate + (n-1) H2O <=> Tetrahydrofolate + (n-1) L-Glutamate (R04242, EC 3.4.19.9). Catalysed by gamma-glutamyl hydrolase: 119985976.

Name of this pathway: Biosynthesis of cofactors - Tripterygium wilfordii (thunder duke vine)
KEGG pathway twl01240
Class: Pathway map

Modules complete in this genome
* Riboflavin biosynthesis, plants and bacteria, GTP => riboflavin/FMN/FAD (M00125)
* Adenine ribonucleotide biosynthesis, IMP => ADP,ATP (M00049)
* Pyrimidine ribonucleotide biosynthesis, UMP => UDP/UTP,CDP/CTP (M00052)
* Glutathione biosynthesis, glutamate => glutathione (M00118)
* Heme biosynthesis, plants and bacteria, glutamate => heme (M00121)
* Biotin biosynthesis, pimeloyl-ACP/CoA => biotin (M00123)
* Lipoic acid biosynthesis, plants and bacteria, octanoyl-ACP => dihydrolipoyl-E2/H (M00881)
* Lipoic acid biosynthesis, eukaryotes, octanoyl-ACP => dihydrolipoyl-H (M00882)
* Molybdenum cofactor biosynthesis, GTP => molybdenum cofactor (M00880)
* Phylloquinone biosynthesis, chorismate (+ phytyl-PP) => phylloquinol (M00932)
* Plastoquinone biosynthesis, homogentisate + solanesyl-PP => plastoquinol (M00933)
